Benzoate Metabolism in an organism or community that the file does not name
Subsystem of sma_target_model_sco (kaist-sbml/gem), a genome-scale metabolic model of an organism or community that the file does not name. It holds 5 reactions and 7 genes.

- 3,4-Dihydroxybenzoate + O2 => 2 H+ + cis,cis-Butadiene-1,2,4-tricarboxylate in the cytoplasm. protocatechuate 3,4-dioxygenase (EC 1.13.11.3), encoded by SAP1_RS09040 and SAP1_RS09035.
- cis,cis-Butadiene-1,2,4-tricarboxylate + H+ => 4-Carboxymuconolactone in the cytoplasm. 3-carboxy-cis,cis-muconate cycloisomerase, encoded by SAP1_RS09045.
- 4-Carboxymuconolactone + H+ => 5-Oxo-4,5-dihydrofuran-2-acetate + CO2 in the cytoplasm. 4-carboxymuconolactone decarboxylase, encoded by SAP1_RS09050 or SAP1_RS10405.
- 5-Oxo-4,5-dihydrofuran-2-acetate + H2O => 3-Oxoadipate + H+ in the cytoplasm. 3-oxoadipate enol-lactone hydrolase (EC 3.1.1.24), encoded by SAP1_RS09050 or SAP1_RS10405.
- 3-Oxoadipate + Succinyl-CoA => Succinate + 3-Oxoadipyl-CoA in the cytoplasm. 3-oxoadipate CoA-transferase (EC 2.8.3.6), encoded by SAP1_RS09025 and SAP1_RS09020.